Biosynthesis of cofactors - Corynebacterium occultum
KEGG pathway cok01240
Organism: Corynebacterium occultum (Prokaryotes > Bacteria > Actinomycetota > Corynebacterium)
Projected from a reference pathway through KEGG orthologs, so not all of it need apply to this organism.
Class: Pathway map

Heme biosynthesis, bacteria, glutamyl-tRNA => coproporphyrin III => heme (module M00926, complete in this genome)
1) L-Glutamyl-tRNA(Glu) => (S)-4-Amino-5-oxopentanoate. L-Glutamyl-tRNA(Glu) + NADPH + H+ <=> (S)-4-Amino-5-oxopentanoate + tRNA(Glu) + NADP+ (R04109, EC 1.2.1.70). Catalysed by glutamyl-tRNA reductase: hemA (COCCU_01950).
2) (S)-4-Amino-5-oxopentanoate => 5-Aminolevulinate. 5-Aminolevulinate <=> (S)-4-Amino-5-oxopentanoate (R02272, EC 5.4.3.8). Catalysed by glutamate-1-semialdehyde 2,1-aminomutase: hemL (COCCU_02000).
3) 5-Aminolevulinate => Porphobilinogen. 2 5-Aminolevulinate <=> Porphobilinogen + 2 H2O (R00036, EC 4.2.1.24). Catalysed by porphobilinogen synthase: hemB (COCCU_01970).
4) Porphobilinogen => Hydroxymethylbilane. 4 Porphobilinogen + H2O <=> Hydroxymethylbilane + 4 Ammonia (R00084, EC 2.5.1.61). Catalysed by hydroxymethylbilane synthase: hemC (COCCU_01955).
5) Hydroxymethylbilane => Uroporphyrinogen III. Hydroxymethylbilane <=> Uroporphyrinogen III + H2O (R03165, EC 4.2.1.75). Catalysed by uroporphyrinogen III methyltransferase / synthase: cysG (COCCU_01965).
6) Uroporphyrinogen III => Coproporphyrinogen III. Uroporphyrinogen III <=> Coproporphyrinogen III + 4 CO2 (R03197, EC 4.1.1.37). Catalysed by uroporphyrinogen decarboxylase: hemE (COCCU_01990).
7) Coproporphyrinogen III => Coproporphyrin III. Coproporphyrinogen III + 3 Oxygen <=> Coproporphyrin III + 3 Hydrogen peroxide (R04178, EC 1.3.3.15). Catalysed by protoporphyrinogen/coproporphyrinogen III oxidase: hemY (COCCU_01995).
8) Coproporphyrin III => Fe-coproporphyrin III. Fe-coproporphyrin III + 2 H+ <=> Coproporphyrin III + Fe2+ (R11329, EC 4.99.1.9). Catalysed by protoporphyrin/coproporphyrin ferrochelatase: hemH (COCCU_07540).
9) Fe-coproporphyrin III => Heme. Fe-coproporphyrin III + 2 Hydrogen peroxide <=> Heme + 2 CO2 + 4 H2O (R11522, EC 1.3.98.5). Catalysed by hydrogen peroxide-dependent heme synthase: COCCU_08225.

Tetrahydrofolate biosynthesis, GTP => THF (module M00126, complete in this genome)
1) GTP => Formamidopyrimidine nucleoside triphosphate. GTP + H2O <=> Formamidopyrimidine nucleoside triphosphate (R00428, EC 3.5.4.16). Catalysed by GTP cyclohydrolase IA: folE (COCCU_12115).
2) Formamidopyrimidine nucleoside triphosphate => 2,5-Diaminopyrimidine nucleoside triphosphate. Formamidopyrimidine nucleoside triphosphate + H2O <=> 2,5-Diaminopyrimidine nucleoside triphosphate + Formate (R05046, EC 3.5.4.16). Catalysed by GTP cyclohydrolase IA: folE.
3) 2,5-Diaminopyrimidine nucleoside triphosphate <=> 2,5-Diamino-6-(5'-triphosphoryl-3',4'-trihydroxy-2'-oxopentyl)-amino-4-oxopyrimidine (R05048, EC 3.5.4.16). Catalysed by GTP cyclohydrolase IA: folE.
4) 2,5-Diamino-6-(5'-triphosphoryl-3',4'-trihydroxy-2'-oxopentyl)-amino-4-oxopyrimidine => 7,8-Dihydroneopterin 3'-triphosphate. 7,8-Dihydroneopterin 3'-triphosphate + H2O <=> 2,5-Diamino-6-(5'-triphosphoryl-3',4'-trihydroxy-2'-oxopentyl)-amino-4-oxopyrimidine (R04639, EC 3.5.4.16). Catalysed by GTP cyclohydrolase IA: folE.
5) 7,8-Dihydroneopterin 3'-triphosphate => Dihydroneopterin phosphate. Reaction R04638. No gene is listed for this step.
6) Dihydroneopterin phosphate => 7,8-Dihydroneopterin. Reaction R04621. No gene is listed for this step.
  Alternative to steps 5-6: 7,8-Dihydroneopterin 3'-triphosphate => 7,8-Dihydroneopterin. 7,8-Dihydroneopterin 3'-triphosphate + 3 H2O <=> 7,8-Dihydroneopterin + 3 Orthophosphate (R04620, EC 3.1.3.1). Catalysed by alkaline phosphatase D: pld (COCCU_09925).
7) 7,8-Dihydroneopterin => 6-(Hydroxymethyl)-7,8-dihydropterin. 7,8-Dihydroneopterin <=> Glycolaldehyde + 6-(Hydroxymethyl)-7,8-dihydropterin (R03504, EC 4.1.2.25). Catalysed by 7,8-dihydroneopterin aldolase/epimerase/oxygenase: folB (COCCU_12105).
8) 6-(Hydroxymethyl)-7,8-dihydropterin => 6-Hydroxymethyl-7,8-dihydropterin diphosphate. ATP + 6-(Hydroxymethyl)-7,8-dihydropterin <=> AMP + 6-Hydroxymethyl-7,8-dihydropterin diphosphate (R03503, EC 2.7.6.3). Catalysed by 2-amino-4-hydroxy-6-hydroxymethyldihydropteridine diphosphokinase: folK (COCCU_12100).
9) From the product of step 7: 6-(Hydroxymethyl)-7,8-dihydropterin => Dihydropteroate. 6-(Hydroxymethyl)-7,8-dihydropterin + 4-Aminobenzoate <=> Dihydropteroate + H2O (R03066, EC 2.5.1.15). Catalysed by dihydropteroate synthase: folP2 (COCCU_12110).
10) From the product of step 8: 6-Hydroxymethyl-7,8-dihydropterin diphosphate => Dihydropteroate. 6-Hydroxymethyl-7,8-dihydropterin diphosphate + 4-Aminobenzoate <=> Diphosphate + Dihydropteroate (R03067, EC 2.5.1.15). Catalysed by dihydropteroate synthase: folP2.
11) Dihydropteroate => Dihydrofolate. ATP + Dihydropteroate + L-Glutamate <=> ADP + Orthophosphate + Dihydrofolate (R02237, EC 6.3.2.12, 6.3.2.17). Catalysed by dihydrofolate synthase / folylpolyglutamate synthase: fgs (COCCU_10645).
12) Dihydrofolate <=> Tetrahydrofolate. Tetrahydrofolate + NAD+ <=> Dihydrofolate + NADH + H+ (R00936, EC 1.5.1.3). Catalysed by dihydrofolate reductase: folA (COCCU_03860). Alternatively: Tetrahydrofolate + NADP+ <=> Dihydrofolate + NADPH + H+ (R00939, EC 1.5.1.3). Catalysed by dihydrofolate reductase: folA.

Pyrimidine ribonucleotide biosynthesis, UMP => UDP/UTP,CDP/CTP (module M00052, complete in this genome)
1) UMP <=> UDP. ATP + UMP <=> ADP + UDP (R00158, EC 2.7.4.22). Catalysed by uridylate kinase: pyrH (COCCU_08870).
2) UDP <=> UTP. ATP + UDP <=> ADP + UTP (R00156, EC 2.7.4.6). Catalysed by nucleoside-diphosphate kinase: ndk (COCCU_10615).
3) UTP => CTP. ATP + UTP + Ammonia <=> ADP + Orthophosphate + CTP (R00571, EC 6.3.4.2). Catalysed by CTP synthase: pyrG (COCCU_06795). Alternatively: ATP + UTP + L-Glutamine + H2O <=> ADP + Orthophosphate + CTP + L-Glutamate (R00573, EC 6.3.4.2). Catalysed by CTP synthase: pyrG.
4) CTP <=> CDP. ATP + CDP <=> ADP + CTP (R00570, EC 2.7.4.6). Catalysed by nucleoside-diphosphate kinase: ndk.

Pantothenate biosynthesis, valine/L-aspartate => pantothenate (module M00119, complete in this genome)
1) L-Valine <=> 3-Methyl-2-oxobutanoic acid. L-Valine + 2-Oxoglutarate <=> 3-Methyl-2-oxobutanoic acid + L-Glutamate (R01214, EC 2.6.1.42). Catalysed by branched-chain amino acid aminotransferase: ilvE1 (COCCU_09590).
2) 3-Methyl-2-oxobutanoic acid => 2-Dehydropantoate. 5,10-Methylenetetrahydrofolate + 3-Methyl-2-oxobutanoic acid + H2O <=> Tetrahydrofolate + 2-Dehydropantoate (R01226, EC 2.1.2.11). Catalysed by 3-methyl-2-oxobutanoate hydroxymethyltransferase: panB (COCCU_00790).
3) 2-Dehydropantoate => (R)-Pantoate. (R)-Pantoate + NADP+ <=> 2-Dehydropantoate + NADPH + H+ (R02472, EC 1.1.1.169). Catalysed by 2-dehydropantoate 2-reductase: COCCU_09705.
4) New starting compound: L-Aspartate => beta-Alanine. L-Aspartate <=> beta-Alanine + CO2 (R00489, EC 4.1.1.11). Catalysed by aspartate 1-decarboxylase: panD2 (COCCU_11460).
5) (R)-Pantoate + beta-Alanine => Pantothenate. ATP + (R)-Pantoate + beta-Alanine <=> AMP + Diphosphate + Pantothenate (R02473, EC 6.3.2.1). Catalysed by pantoate--beta-alanine ligase: panC1 (COCCU_00785), panC2 (COCCU_12080).

Coenzyme A biosynthesis, pantothenate => CoA (module M00120, complete in this genome)
1) Pantothenate => D-4'-Phosphopantothenate. ATP + Pantothenate <=> ADP + D-4'-Phosphopantothenate (R03018, EC 2.7.1.33). Catalysed by type I pantothenate kinase: coaA (COCCU_04640).
2) D-4'-Phosphopantothenate => (R)-4'-Phosphopantothenoyl-L-cysteine. CTP + D-4'-Phosphopantothenate + L-Cysteine <=> CMP + Diphosphate + (R)-4'-Phosphopantothenoyl-L-cysteine (R04231, EC 6.3.2.5). Catalysed by phosphopantothenoylcysteine decarboxylase / phosphopantothenate---cysteine ligase: coaBC (COCCU_07835).
3) (R)-4'-Phosphopantothenoyl-L-cysteine => Pantetheine 4'-phosphate. (R)-4'-Phosphopantothenoyl-L-cysteine <=> Pantetheine 4'-phosphate + CO2 (R03269, EC 4.1.1.36). Catalysed by phosphopantothenoylcysteine decarboxylase / phosphopantothenate---cysteine ligase: coaBC.
4) Pantetheine 4'-phosphate => Dephospho-CoA. ATP + Pantetheine 4'-phosphate <=> Diphosphate + Dephospho-CoA (R03035, EC 2.7.7.3). Catalysed by pantetheine-phosphate adenylyltransferase: coaD (COCCU_06390).
5) Dephospho-CoA => CoA. ATP + Dephospho-CoA <=> ADP + CoA (R00130, EC 2.7.1.24). Catalysed by dephospho-CoA kinase: coaE (COCCU_06465).

Adenine ribonucleotide biosynthesis, IMP => ADP,ATP (module M00049, complete in this genome)
1) IMP => N6-(1,2-Dicarboxyethyl)-AMP. GTP + IMP + L-Aspartate <=> GDP + Orthophosphate + N6-(1,2-Dicarboxyethyl)-AMP (R01135, EC 6.3.4.4). Catalysed by adenylosuccinate synthase: purA (COCCU_12425).
2) N6-(1,2-Dicarboxyethyl)-AMP => AMP. N6-(1,2-Dicarboxyethyl)-AMP <=> Fumarate + AMP (R01083, EC 4.3.2.2). Catalysed by adenylosuccinate lyase: purB (COCCU_11730).
3) AMP => ADP. ATP + AMP <=> 2 ADP (R00127, EC 2.7.4.3). Catalysed by adenylate kinase: adk (COCCU_02485).
4) ADP => ATP. ATP + NDP <=> ADP + Nucleoside triphosphate (R00331, EC 2.7.4.6). Catalysed by nucleoside-diphosphate kinase: ndk.

C1-unit interconversion, prokaryotes (module M00140, complete in this genome)
1) Tetrahydrofolate => 5,10-Methylenetetrahydrofolate. 5,10-Methylenetetrahydrofolate + Glycine + H2O <=> Tetrahydrofolate + L-Serine (R00945, EC 2.1.2.1). Catalysed by glycine hydroxymethyltransferase: glyA1 (COCCU_04645).
2) 5,10-Methylenetetrahydrofolate <=> 5,10-Methenyltetrahydrofolate. 5,10-Methylenetetrahydrofolate + NADP+ <=> 5,10-Methenyltetrahydrofolate + NADPH (R01220, EC 1.5.1.5). Catalysed by methylenetetrahydrofolate dehydrogenase (NADP+) / methenyltetrahydrofolate cyclohydrolase: folD (COCCU_02840).
3) 5,10-Methenyltetrahydrofolate <=> 10-Formyltetrahydrofolate. 5,10-Methenyltetrahydrofolate + H2O <=> 10-Formyltetrahydrofolate + H+ (R01655, EC 3.5.4.9). Catalysed by methylenetetrahydrofolate dehydrogenase (NADP+) / methenyltetrahydrofolate cyclohydrolase: folD.
4) 10-Formyltetrahydrofolate => Tetrahydrofolate. Tetrahydrofolate + Formate + ATP <=> ADP + Orthophosphate + 10-Formyltetrahydrofolate (R00943, EC 6.3.4.3). Catalysed by formate--tetrahydrofolate ligase: fhs (COCCU_07410).

Lipoic acid biosynthesis, plants and bacteria, octanoyl-ACP => dihydrolipoyl-E2/H (module M00881, complete in this genome)
1) Octanoyl-[acp] => [Lipoyl-carrier protein E2]-N6-octanoyl-L-lysine. Octanoyl-[acp] + Lipoyl-carrier protein E2 <=> [Lipoyl-carrier protein E2]-N6-octanoyl-L-lysine + Acyl-carrier protein (R12427, EC 2.3.1.181). Catalysed by lipoyl(octanoyl) transferase: lipB (COCCU_09625).
2) [Lipoyl-carrier protein E2]-N6-octanoyl-L-lysine => Enzyme N6-(dihydrolipoyl)lysine. [Lipoyl-carrier protein E2]-N6-octanoyl-L-lysine + [Fe-S] cluster scaffold protein carrying a [4Fe-4S]2+ cluster + 2 S-Adenosyl-L-methionine + 2 Reduced [2Fe-2S] ferredoxin + 8 H+ <=> Enzyme N6-(dihydrolipoyl)lysine + [Fe-S] cluster scaffold protein + 2 Hydrogen sulfide + 4 Fe2+ + 2 L-Methionine + 2 5'-Deoxyadenosine + 2 Oxidized [2Fe-2S] ferredoxin (R12423, EC 2.8.1.8). Catalysed by lipoyl synthase: lipA (COCCU_09630).
3) From the substrate of step 1: Octanoyl-[acp] => [Glycine cleavage system H]-N6-octanoyl-L-lysine. Octanoyl-[acp] + Glycine cleavage system H <=> [Glycine cleavage system H]-N6-octanoyl-L-lysine + Acyl-carrier protein (R12428, EC 2.3.1.181). Catalysed by lipoyl(octanoyl) transferase: lipB.
4) [Glycine cleavage system H]-N6-octanoyl-L-lysine => Dihydrolipoylprotein. [Glycine cleavage system H]-N6-octanoyl-L-lysine + [Fe-S] cluster scaffold protein carrying a [4Fe-4S]2+ cluster + 2 S-Adenosyl-L-methionine + 2 Reduced [2Fe-2S] ferredoxin + 8 H+ <=> Dihydrolipoylprotein + [Fe-S] cluster scaffold protein + 2 Hydrogen sulfide + 4 Fe2+ + 2 L-Methionine + 2 5'-Deoxyadenosine + 2 Oxidized [2Fe-2S] ferredoxin (R12424, EC 2.8.1.8). Catalysed by lipoyl synthase: lipA.

Heme biosynthesis, plants and bacteria, glutamate => heme (module M00121, partly present)
1) L-Glutamate => L-Glutamyl-tRNA(Glu). tRNA(Glu) + L-Glutamate + ATP <=> L-Glutamyl-tRNA(Glu) + Diphosphate + AMP (R05578, EC 6.1.1.17). Catalysed by glutamyl-tRNA synthetase: gltX1 (COCCU_01340), gltX2 (COCCU_06215).
2) L-Glutamyl-tRNA(Glu) => (S)-4-Amino-5-oxopentanoate. Reaction R04109 (hemA), as in step 1 of module M00926.
3) (S)-4-Amino-5-oxopentanoate => 5-Aminolevulinate. Reaction R02272 (hemL), as in step 2 of module M00926.
4) 5-Aminolevulinate => Porphobilinogen. Reaction R00036 (hemB), as in step 3 of module M00926.
5) Porphobilinogen => Hydroxymethylbilane. Reaction R00084 (hemC), as in step 4 of module M00926.
6) Hydroxymethylbilane => Uroporphyrinogen III. Reaction R03165 (cysG), as in step 5 of module M00926.
7) Uroporphyrinogen III => Coproporphyrinogen III. Reaction R03197 (hemE), as in step 6 of module M00926.
8) Coproporphyrinogen III => Protoporphyrinogen IX. Reaction R03220 or R06895. No gene is listed for this step.
9) Protoporphyrinogen IX => Protoporphyrin. Protoporphyrinogen IX + 3 Oxygen <=> Protoporphyrin + 3 Hydrogen peroxide (R03222, EC 1.3.3.4). Catalysed by protoporphyrinogen/coproporphyrinogen III oxidase: hemY. Alternatively: Protoporphyrinogen IX + 3 Quinone <=> Protoporphyrin + 3 Hydroquinone (R09489, EC 1.3.5.3). Catalysed by menaquinone-dependent protoporphyrinogen oxidase: hemG (COCCU_14355).
10) Protoporphyrin => Heme. Protoporphyrin + Fe2+ <=> Heme + 2 H+ (R00310, EC 4.98.1.1). Catalysed by protoporphyrin/coproporphyrin ferrochelatase: hemH.

Riboflavin biosynthesis, plants and bacteria, GTP => riboflavin/FMN/FAD (module M00125, partly present)
1) GTP => 2,5-Diamino-6-(5-phospho-D-ribosylamino)pyrimidin-4(3H)-one. GTP + 4 H2O <=> Formate + 2,5-Diamino-6-(5-phospho-D-ribosylamino)pyrimidin-4(3H)-one + 2 Orthophosphate (R00425, EC 3.5.4.25). Catalysed by 3,4-dihydroxy 2-butanone 4-phosphate synthase / GTP cyclohydrolase II: ribBA (COCCU_07770).
2) 2,5-Diamino-6-(5-phospho-D-ribosylamino)pyrimidin-4(3H)-one => 5-Amino-6-(5'-phosphoribosylamino)uracil. 2,5-Diamino-6-(5-phospho-D-ribosylamino)pyrimidin-4(3H)-one + H2O <=> 5-Amino-6-(5'-phosphoribosylamino)uracil + Ammonia (R03459, EC 3.5.4.26). Catalysed by diaminohydroxyphosphoribosylaminopyrimidine deaminase / 5-amino-6-(5-phosphoribosylamino)uracil reductase: ribD2 (COCCU_07780).
3) 5-Amino-6-(5'-phosphoribosylamino)uracil => 5-Amino-6-(5'-phospho-D-ribitylamino)uracil. 5-Amino-6-(5'-phospho-D-ribitylamino)uracil + NADP+ <=> 5-Amino-6-(5'-phosphoribosylamino)uracil + NADPH + H+ (R03458, EC 1.1.1.193). Catalysed by diaminohydroxyphosphoribosylaminopyrimidine deaminase / 5-amino-6-(5-phosphoribosylamino)uracil reductase: ribD2.
4) 5-Amino-6-(5'-phospho-D-ribitylamino)uracil => 5-Amino-6-(1-D-ribitylamino)uracil. Reaction R07280. No gene is listed for this step.
5) New starting compound: D-Ribulose 5-phosphate => L-3,4-Dihydroxybutan-2-one 4-phosphate. D-Ribulose 5-phosphate <=> L-3,4-Dihydroxybutan-2-one 4-phosphate + Formate (R07281, EC 4.1.99.12). Catalysed by 3,4-dihydroxy 2-butanone 4-phosphate synthase / GTP cyclohydrolase II: ribBA.
6) 5-Amino-6-(1-D-ribitylamino)uracil + L-3,4-Dihydroxybutan-2-one 4-phosphate => 6,7-Dimethyl-8-(D-ribityl)lumazine. 5-Amino-6-(1-D-ribitylamino)uracil + L-3,4-Dihydroxybutan-2-one 4-phosphate <=> 6,7-Dimethyl-8-(D-ribityl)lumazine + 2 H2O + Orthophosphate (R04457, EC 2.5.1.78). Catalysed by 6,7-dimethyl-8-ribityllumazine synthase: ribH (COCCU_07765).
7) 6,7-Dimethyl-8-(D-ribityl)lumazine => Riboflavin. 2 6,7-Dimethyl-8-(D-ribityl)lumazine <=> Riboflavin + 5-Amino-6-(1-D-ribitylamino)uracil (R00066, EC 2.5.1.9). Catalysed by riboflavin synthase: ribE (COCCU_07775).
8) Riboflavin => FMN. ATP + Riboflavin <=> ADP + FMN (R00549, EC 2.7.1.26). Catalysed by riboflavin kinase / FMN adenylyltransferase: ribF (COCCU_08665).
9) FMN => FAD. ATP + FMN <=> Diphosphate + FAD (R00161, EC 2.7.7.2). Catalysed by riboflavin kinase / FMN adenylyltransferase: ribF.

De novo pyrimidine biosynthesis, glutamine (+ PRPP) => UMP (module M00051, partly present)
1) L-Glutamine => Carbamoyl phosphate. 2 ATP + L-Glutamine + HCO3- + H2O <=> 2 ADP + Orthophosphate + L-Glutamate + Carbamoyl phosphate (R00575, EC 6.3.5.5). Catalysed by carbamoyl-phosphate synthase large subunit: COCCU_06645, carB (COCCU_07860); carbamoyl-phosphate synthase small subunit: carA (COCCU_07865).
2) Carbamoyl phosphate => N-Carbamoyl-L-aspartate. Carbamoyl phosphate + L-Aspartate <=> Orthophosphate + N-Carbamoyl-L-aspartate (R01397, EC 2.1.3.2). Catalysed by aspartate carbamoyltransferase catalytic subunit: pyrB (COCCU_07875).
3) N-Carbamoyl-L-aspartate => (S)-Dihydroorotate. (S)-Dihydroorotate + H2O <=> N-Carbamoyl-L-aspartate (R01993, EC 3.5.2.3). Catalysed by dihydroorotase: pyrC (COCCU_07870).
4) (S)-Dihydroorotate => Orotate. (S)-Dihydroorotate + Quinone <=> Orotate + Hydroquinone (R01868, EC 1.3.5.2). Catalysed by dihydroorotate dehydrogenase: pyrD (COCCU_07475).
5) Orotate + 5-Phospho-alpha-D-ribose 1-diphosphate => Orotidine 5'-phosphate. Orotidine 5'-phosphate + Diphosphate <=> Orotate + 5-Phospho-alpha-D-ribose 1-diphosphate (R01870, EC 2.4.2.10). Catalysed by orotate phosphoribosyltransferase: pyrE (COCCU_12460).
6) Orotidine 5'-phosphate => UMP. Orotidine 5'-phosphate <=> UMP + CO2 (R00965, EC 4.1.1.23). Catalysed by orotidine-5'-phosphate decarboxylase: COCCU_07855.

Menaquinone biosynthesis, chorismate (+ polyprenyl-PP) => menaquinol (module M00116, partly present)
1) Chorismate <=> Isochorismate. Reaction R01717. No gene is listed for this step.
2) Isochorismate => 2-Succinyl-5-enolpyruvyl-6-hydroxy-3-cyclohexene-1-carboxylate. Isochorismate + 2-Oxoglutarate <=> 2-Succinyl-5-enolpyruvyl-6-hydroxy-3-cyclohexene-1-carboxylate + CO2 (R08165, EC 2.2.1.9). Catalysed by 2-succinyl-5-enolpyruvyl-6-hydroxy-3-cyclohexene-1-carboxylate synthase: menD (COCCU_02140).
3) 2-Succinyl-5-enolpyruvyl-6-hydroxy-3-cyclohexene-1-carboxylate => (1R,6R)-6-Hydroxy-2-succinylcyclohexa-2,4-diene-1-carboxylate. Reaction R08166. No gene is listed for this step.
4) (1R,6R)-6-Hydroxy-2-succinylcyclohexa-2,4-diene-1-carboxylate => 2-Succinylbenzoate. 2-Succinylbenzoate + H2O <=> (1R,6R)-6-Hydroxy-2-succinylcyclohexa-2,4-diene-1-carboxylate (R04031, EC 4.2.1.113). Catalysed by o-succinylbenzoate synthase: ykfB (COCCU_02135).
5) 2-Succinylbenzoate => 2-Succinylbenzoyl-CoA. ATP + 2-Succinylbenzoate + CoA <=> AMP + Diphosphate + 2-Succinylbenzoyl-CoA (R04030, EC 6.2.1.26). Catalysed by o-succinylbenzoate---CoA ligase: menE (COCCU_02085).
6) 2-Succinylbenzoyl-CoA => 1,4-Dihydroxy-2-naphthoyl-CoA. 2-Succinylbenzoyl-CoA <=> 1,4-Dihydroxy-2-naphthoyl-CoA + H2O (R07263, EC 4.1.3.36). Catalysed by naphthoate synthase: menB (COCCU_02120).
7) 1,4-Dihydroxy-2-naphthoyl-CoA => 1,4-Dihydroxy-2-naphthoate. Reaction R07262. No gene is listed for this step.
8) 1,4-Dihydroxy-2-naphthoate + all-trans-Polyprenyl diphosphate => Demethylmenaquinol. all-trans-Polyprenyl diphosphate + 1,4-Dihydroxy-2-naphthoate <=> Demethylmenaquinol + Diphosphate + CO2 (R10757, EC 2.5.1.74). Catalysed by 1,4-dihydroxy-2-naphthoate polyprenyltransferase: menA (COCCU_02075).
9) Demethylmenaquinol => Menaquinol. Demethylmenaquinol + S-Adenosyl-L-methionine <=> Menaquinol + S-Adenosyl-L-homocysteine (R09736, EC 2.1.1.163). Catalysed by demethylmenaquinone methyltransferase / 2-methoxy-6-polyprenyl-1,4-benzoquinol methylase: ubiE1 (COCCU_02155).

NAD biosynthesis, aspartate => quinolinate => NAD (module M00115, partly present)
1) L-Aspartate => Iminoaspartate. Reaction R00481 or R07410 or R07407. No gene is listed for this step.
2) Iminoaspartate => Quinolinate. Quinolinate + 2 H2O + Orthophosphate <=> Iminoaspartate + Glycerone phosphate (R04292, EC 2.5.1.72). Catalysed by quinolinate synthase: nadA (COCCU_04955).
3) Quinolinate => Nicotinate D-ribonucleotide. Nicotinate D-ribonucleotide + Diphosphate + CO2 <=> Quinolinate + 5-Phospho-alpha-D-ribose 1-diphosphate (R03348, EC 2.4.2.19). Catalysed by nicotinate-nucleotide pyrophosphorylase (carboxylating): nadC1 (COCCU_04950), nadC2 (COCCU_09190).
4) Nicotinate D-ribonucleotide => Deamino-NAD+. ATP + Nicotinate D-ribonucleotide <=> Diphosphate + Deamino-NAD+ (R03005, EC 2.7.7.18). Catalysed by nicotinate-nucleotide adenylyltransferase: nadD (COCCU_10545).
5) Deamino-NAD+ => NAD+. ATP + Deamino-NAD+ + Ammonia <=> AMP + Diphosphate + NAD+ (R00189, EC 6.3.1.5). Catalysed by NAD+ synthase: nadE (COCCU_11310).

Molybdenum cofactor biosynthesis, GTP => molybdenum cofactor (module M00880, partly present)
1) GTP => (8S)-3',8-Cyclo-7,8-dihydroguanosine 5'-triphosphate. GTP + S-Adenosyl-L-methionine + Reduced acceptor <=> (8S)-3',8-Cyclo-7,8-dihydroguanosine 5'-triphosphate + 5'-Deoxyadenosine + L-Methionine + Acceptor (R09394, EC 4.1.99.22). Catalysed by GTP 3',8-cyclase: moaA (COCCU_05690).
2) (8S)-3',8-Cyclo-7,8-dihydroguanosine 5'-triphosphate => Precursor Z. (8S)-3',8-Cyclo-7,8-dihydroguanosine 5'-triphosphate + H2O <=> Precursor Z + Diphosphate (R11372, EC 4.6.1.17). Catalysed by cyclic pyranopterin monophosphate synthase: moaC2 (COCCU_05680).
3) Precursor Z => Molybdopterin. Precursor Z + 2 Thiocarboxy-[sulfur-carrier protein] <=> Molybdopterin + 2 Sulfur-carrier protein (R09395, EC 2.8.1.12). Catalysed by molybdopterin synthase catalytic subunit: moaE1 (COCCU_01230).
4) Molybdopterin => Adenylated molybdopterin. Reaction R09726. No gene is listed for this step.
5) Adenylated molybdopterin => Molybdoenzyme molybdenum cofactor. Adenylated molybdopterin + Molybdate <=> Molybdoenzyme molybdenum cofactor + AMP + H2O (R09735, EC 2.10.1.1). Catalysed by molybdopterin molybdotransferase: moeA1 (COCCU_01240), moeA2 (COCCU_04115), moeA3 (COCCU_05685).

Further reactions
  Uroporphyrinogen III => Precorrin 2. 2 S-Adenosyl-L-methionine + Uroporphyrinogen III <=> 2 S-Adenosyl-L-homocysteine + Precorrin 2 (R03194, EC 2.1.1.107). Catalysed by uroporphyrin-III C-methyltransferase: sumT (COCCU_08750); uroporphyrinogen III methyltransferase / synthase: cysG.
  Cobalt-precorrin 6 => Cobalt-dihydro-precorrin 6. Cobalt-precorrin 6 + NADH + H+ <=> Cobalt-dihydro-precorrin 6 + NAD+ (R05812, EC 1.3.1.106). Catalysed by precorrin-6A/cobalt-precorrin-6A reductase: cobK (COCCU_07230).
  Precorrin 3A => Precorrin 3B. Precorrin 3A + Oxygen + NADH + H+ <=> Precorrin 3B + NAD+ + H2O (R05217, EC 1.14.13.83). Catalysed by precorrin-3B synthase: COCCU_07220.
  Precorrin 6X => Precorrin 6Y. Precorrin 6Y + NADP+ <=> Precorrin 6X + NADPH + H+ (R05150, EC 1.3.1.54). Catalysed by precorrin-6A/cobalt-precorrin-6A reductase: cobK.
  3-Ketoglutaryl-[acp] methyl ester => 3-Hydroxyglutaryl-[acp] methyl ester. 3-Ketoglutaryl-[acp] methyl ester + NADPH + H+ <=> 3-Hydroxyglutaryl-[acp] methyl ester + NADP+ (R10116, EC 1.1.1.100). Catalysed by 3-oxoacyl-[acyl-carrier protein] reductase: budC (COCCU_03145), fabG (COCCU_13715).
  3-Ketopimeloyl-[acp] methyl ester => 3-Hydroxypimeloyl-[acp] methyl ester. 3-Ketopimeloyl-[acp] methyl ester + NADPH + H+ <=> 3-Hydroxypimeloyl-[acp] methyl ester + NADP+ (R10120, EC 1.1.1.100). Catalysed by 3-oxoacyl-[acyl-carrier protein] reductase: budC, fabG.
  1-Deoxy-D-xylulose 5-phosphate + Iminoglycine + Thiocarboxy-[sulfur-carrier protein] => 2-[(2R,5Z)-2-Carboxy-4-methylthiazol-5(2H)-ylidene]ethyl phosphate. 1-Deoxy-D-xylulose 5-phosphate + Iminoglycine + Thiocarboxy-[sulfur-carrier protein] <=> 2-[(2R,5Z)-2-Carboxy-4-methylthiazol-5(2H)-ylidene]ethyl phosphate + Sulfur-carrier protein + 2 H2O (R10247, EC 2.8.1.10). Catalysed by thiazole synthase: thiG (COCCU_08945).
  4-Amino-2-methyl-5-(phosphooxymethyl)pyrimidine => 4-Amino-5-hydroxymethyl-2-methylpyrimidine diphosphate. ATP + 4-Amino-2-methyl-5-(phosphooxymethyl)pyrimidine <=> ADP + 4-Amino-5-hydroxymethyl-2-methylpyrimidine diphosphate (R04509, EC 2.7.4.7). Catalysed by hydroxymethylpyrimidine kinase / phosphomethylpyrimidine kinase / thiamine-phosphate diphosphorylase: thiD (COCCU_07090).
  4-Amino-5-hydroxymethyl-2-methylpyrimidine diphosphate + 2-(2-Carboxy-4-methylthiazol-5-yl)ethyl phosphate => Thiamin monophosphate. 4-Amino-5-hydroxymethyl-2-methylpyrimidine diphosphate + 2-(2-Carboxy-4-methylthiazol-5-yl)ethyl phosphate <=> Thiamin monophosphate + Diphosphate + CO2 (R10712, EC 2.5.1.3). Catalysed by thiamine-phosphate pyrophosphorylase: thiE (COCCU_08930); hydroxymethylpyrimidine kinase / phosphomethylpyrimidine kinase / thiamine-phosphate diphosphorylase: thiD.
  Thiamin monophosphate => Thiamin diphosphate. ATP + Thiamin monophosphate <=> ADP + Thiamin diphosphate (R00617, EC 2.7.4.16). Catalysed by thiamine-monophosphate kinase: thiL (COCCU_06335).
  2-Methoxy-6-all-trans-polyprenyl-1,4-benzoquinol => 5-Methoxy-2-methyl-3-(all-trans-polyprenyl)benzene-1,4-diol. S-Adenosyl-L-methionine + 2-Methoxy-6-all-trans-polyprenyl-1,4-benzoquinol <=> S-Adenosyl-L-homocysteine + 5-Methoxy-2-methyl-3-(all-trans-polyprenyl)benzene-1,4-diol (R09737, EC 2.1.1.201). Catalysed by demethylmenaquinone methyltransferase / 2-methoxy-6-polyprenyl-1,4-benzoquinol methylase: ubiE1.
  Dimethylbenzimidazole => N1-(5-Phospho-alpha-D-ribosyl)-5,6-dimethylbenzimidazole. Nicotinate D-ribonucleotide + Dimethylbenzimidazole <=> Nicotinate + N1-(5-Phospho-alpha-D-ribosyl)-5,6-dimethylbenzimidazole + H+ (R04148, EC 2.4.2.21). Catalysed by nicotinate-nucleotide--dimethylbenzimidazole phosphoribosyltransferase: cobT (COCCU_09585).
  N1-(5-Phospho-alpha-D-ribosyl)-5,6-dimethylbenzimidazole => alpha-Ribazole. N1-(5-Phospho-alpha-D-ribosyl)-5,6-dimethylbenzimidazole + H2O <=> alpha-Ribazole + Orthophosphate (R04594, EC 3.1.3.73). Catalysed by ribonuclease H / adenosylcobalamin/alpha-ribazole phosphatase: pspA3 (COCCU_09830).
  Glycine => Iminoglycine. Glycine + Oxygen <=> Iminoglycine + Hydrogen peroxide (R07463, EC 1.4.3.19). Catalysed by glycine oxidase: thiO (COCCU_08935).
  D-Fructose 6-phosphate => D-Mannose 6-phosphate. D-Mannose 6-phosphate <=> D-Fructose 6-phosphate (R00772, EC 5.3.1.8). Catalysed by mannose-6-phosphate isomerase: manA (COCCU_03350).
  D-Mannose 1-phosphate => GDP-mannose. GTP + D-Mannose 1-phosphate <=> Diphosphate + GDP-mannose (R00885, EC 2.7.7.13). Catalysed by mannose-1-phosphate guanylyltransferase: hddC (COCCU_03320).
  D-Glucose 1-phosphate => UDP-glucose. UTP + D-Glucose 1-phosphate <=> Diphosphate + UDP-glucose (R00289, EC 2.7.7.9). Catalysed by UTP--glucose-1-phosphate uridylyltransferase: gtaB1 (COCCU_01320), gtaB2 (COCCU_04110).
  UDP-glucose => UDP-glucuronate. UDP-glucose + H2O + 2 NAD+ <=> UDP-glucuronate + 2 NADH + 2 H+ (R00286, EC 1.1.1.22). Catalysed by UDPglucose 6-dehydrogenase: tuaD (COCCU_12815).
  beta-D-Glucuronoside => D-Glucuronate. H2O + beta-D-Glucuronoside <=> D-Glucuronate + Alcohol (R01478, EC 3.2.1.31). Catalysed by beta-glucuronidase: uidA (COCCU_11105).
  2-Oxo-3-hydroxy-4-phosphobutanoate <=> O-Phospho-4-hydroxy-L-threonine. O-Phospho-4-hydroxy-L-threonine + 2-Oxoglutarate <=> 2-Oxo-3-hydroxy-4-phosphobutanoate + L-Glutamate (R05085, EC 2.6.1.52). Catalysed by phosphoserine aminotransferase: serC (COCCU_03740).
  Dethiobiotin => Biotin. Dethiobiotin + Sulfur donor + 2 S-Adenosyl-L-methionine + 2 e- + 2 H+ <=> Biotin + 2 L-Methionine + 2 5'-Deoxyadenosine (R01078, EC 2.8.1.6). Catalysed by biotin synthase: bioB (COCCU_00500).
  D-Ribose 5-phosphate + D-Glyceraldehyde 3-phosphate + L-Glutamine => Pyridoxal phosphate. D-Ribose 5-phosphate + D-Glyceraldehyde 3-phosphate + L-Glutamine <=> Pyridoxal phosphate + L-Glutamate + 3 H2O + Orthophosphate (R10089, EC 4.3.3.6). Catalysed by pyridoxal 5'-phosphate synthase pdxS subunit: pdxS (COCCU_08115); pyridoxal 5'-phosphate synthase pdxT subunit: pdxT (COCCU_08100).
  Chorismate => 4-Amino-4-deoxychorismate. Chorismate + L-Glutamine <=> 4-Amino-4-deoxychorismate + L-Glutamate (R01716, EC 2.6.1.85). Catalysed by para-aminobenzoate synthetase: pabB (COCCU_10380).
  4-Amino-4-deoxychorismate => 4-Aminobenzoate. 4-Amino-4-deoxychorismate <=> 4-Aminobenzoate + Pyruvate (R05553, EC 4.1.3.38). Catalysed by 4-amino-4-deoxychorismate lyase: ilvE2 (COCCU_11535).
  Heme => Heme O. Heme + H2O + trans,trans-Farnesyl diphosphate <=> Heme O + Diphosphate (R07411, EC 2.5.1.141). Catalysed by heme o synthase: ctaB (COCCU_07685).
  Heme O => Heme A. Heme O + H2O + 2 Acceptor <=> Heme A + 2 Reduced acceptor (R07412, EC 1.17.99.9). Catalysed by heme a synthase: ctaA (COCCU_07670).
  GTP => 7,8-Dihydroneopterin 3'-triphosphate. GTP + H2O <=> 7,8-Dihydroneopterin 3'-triphosphate + Formate (R00424, EC 3.5.4.16). Catalysed by GTP cyclohydrolase IA: folE.
  4-Methyl-5-(2-phosphooxyethyl)thiazole + 4-Amino-5-hydroxymethyl-2-methylpyrimidine diphosphate => Thiamin monophosphate. 4-Amino-5-hydroxymethyl-2-methylpyrimidine diphosphate + 4-Methyl-5-(2-phosphooxyethyl)thiazole <=> Diphosphate + Thiamin monophosphate (R03223, EC 2.5.1.3). Catalysed by thiamine-phosphate pyrophosphorylase: thiE; hydroxymethylpyrimidine kinase / phosphomethylpyrimidine kinase / thiamine-phosphate diphosphorylase: thiD.
  NAD+ => NADP+. ATP + NAD+ <=> ADP + NADP+ (R00104, EC 2.7.1.23). Catalysed by NAD+ kinase: ppnK (COCCU_06770).
  Dihydrofolate <=> Folate. Dihydrofolate + NAD+ <=> Folate + NADH + H+ (R02235, EC 1.5.1.3). Catalysed by dihydrofolate reductase: folA.
  Folate => Tetrahydrofolate. Tetrahydrofolate + 2 NAD+ <=> Folate + 2 NADH + 2 H+ (R00937, EC 1.5.1.3). Catalysed by dihydrofolate reductase: folA.
  Tetrahydrofolate <=> THF-L-glutamate. ATP + Tetrahydrofolate + L-Glutamate <=> ADP + Orthophosphate + THF-L-glutamate (R00942, EC 6.3.2.17). Catalysed by dihydrofolate synthase / folylpolyglutamate synthase: fgs.
  Folate => Tetrahydrofolate. Tetrahydrofolate + 2 NADP+ <=> Folate + 2 NADPH + 2 H+ (R00940, EC 1.5.1.3). Catalysed by dihydrofolate reductase: folA.
  Dihydrofolate <=> Folate. Dihydrofolate + NADP+ <=> Folate + NADPH + H+ (R02236, EC 1.5.1.3). Catalysed by dihydrofolate reductase: folA.
  4-Amino-5-hydroxymethyl-2-methylpyrimidine => 4-Amino-2-methyl-5-(phosphooxymethyl)pyrimidine. ATP + 4-Amino-5-hydroxymethyl-2-methylpyrimidine <=> ADP + 4-Amino-2-methyl-5-(phosphooxymethyl)pyrimidine (R03471, EC 2.7.1.49). Catalysed by hydroxymethylpyrimidine kinase / phosphomethylpyrimidine kinase / thiamine-phosphate diphosphorylase: thiD.
  5-(2-Hydroxyethyl)-4-methylthiazole => 4-Methyl-5-(2-phosphooxyethyl)thiazole. ATP + 5-(2-Hydroxyethyl)-4-methylthiazole <=> ADP + 4-Methyl-5-(2-phosphooxyethyl)thiazole (R04448, EC 2.7.1.50). Catalysed by hydroxyethylthiazole kinase: thiM (COCCU_07095).
  Enzyme N6-(dihydrolipoyl)lysine <=> Enzyme N6-(lipoyl)lysine. Enzyme N6-(dihydrolipoyl)lysine + NAD+ <=> Enzyme N6-(lipoyl)lysine + NADH + H+ (R07618, EC 1.8.1.4). Catalysed by dihydrolipoyl dehydrogenase: lpd (COCCU_01805).
  Pyridoxal <=> Pyridoxal phosphate. ATP + Pyridoxal <=> ADP + Pyridoxal phosphate (R00174, EC 2.7.1.35). Catalysed by pyridoxine kinase: pdxY (COCCU_00655).
  L-Methionine => S-Adenosyl-L-methionine. Orthophosphate + Diphosphate + S-Adenosyl-L-methionine <=> ATP + L-Methionine + H2O (R00177, EC 2.5.1.6). Catalysed by S-adenosylmethionine synthetase: metK (COCCU_07830).
  Nicotinamide => Nicotinate. Nicotinamide + H2O <=> Nicotinate + Ammonia (R01268, EC 3.5.1.19). Catalysed by nicotinamidase/pyrazinamidase: COCCU_11125.
  Nicotinate => Nicotinate D-ribonucleotide. Nicotinate D-ribonucleotide + Diphosphate + ADP + Orthophosphate <=> Nicotinate + 5-Phospho-alpha-D-ribose 1-diphosphate + ATP + H2O + H+ (R01724, EC 6.3.4.21). Catalysed by nicotinate phosphoribosyltransferase: pncB1 (COCCU_11240).
  Pyridoxine <=> Pyridoxine phosphate. ATP + Pyridoxine <=> ADP + Pyridoxine phosphate (R01909, EC 2.7.1.35). Catalysed by pyridoxine kinase: pdxY.
  L-Cysteine => [Enzyme]-S-sulfanylcysteine. [Enzyme]-cysteine + L-Cysteine <=> [Enzyme]-S-sulfanylcysteine + L-Alanine (R07460, EC 2.8.1.7). Catalysed by cysteine desulfurase: nifS (COCCU_04945), iscS (COCCU_05835).
  Octanoic acid => [Lipoyl-carrier protein E2]-N6-octanoyl-L-lysine. ATP + Octanoic acid + Lipoyl-carrier protein E2 <=> [Lipoyl-carrier protein E2]-N6-octanoyl-L-lysine + AMP + Diphosphate (R12429, EC 6.3.1.20). Catalysed by lipoate---protein ligase: lplA (COCCU_05090).
  7,8-Dihydrobiopterin => Tetrahydrobiopterin. Tetrahydrobiopterin + NADP+ <=> 7,8-Dihydrobiopterin + NADPH + H+ (R11765, EC 1.5.1.3). Catalysed by dihydrofolate reductase: folA.
  THF-polyglutamate <=> THF-polyglutamate. ATP + THF-polyglutamate(n) + L-Glutamate <=> ADP + Orthophosphate + THF-polyglutamate(n+1) (R04241, EC 6.3.2.17). Catalysed by dihydrofolate synthase / folylpolyglutamate synthase: fgs.

Modules complete in this genome
  Tetrahydrofolate biosynthesis, GTP => THF (M00126)
  Adenine ribonucleotide biosynthesis, IMP => ADP,ATP (M00049)
  Pyrimidine ribonucleotide biosynthesis, UMP => UDP/UTP,CDP/CTP (M00052)
  C1-unit interconversion, prokaryotes (M00140)
  Pantothenate biosynthesis, valine/L-aspartate => pantothenate (M00119)
  Coenzyme A biosynthesis, pantothenate => CoA (M00120)
  Lipoic acid biosynthesis, plants and bacteria, octanoyl-ACP => dihydrolipoyl-E2/H (M00881)
  Heme biosynthesis, bacteria, glutamyl-tRNA => coproporphyrin III => heme (M00926)
  Pyridoxal phosphate biosynthesis, R5P + glyceraldehyde-3P + glutamine => pyridoxal-P (M00916)
